Tyrosine, Tryptophan, and Phenylalanine Metabolism in an organism or community that the file does not name
Subsystem of iCBI665 (TrinhLab/ctherm-gem), a genome-scale metabolic model of an organism or community that the file does not name. It holds 13 reactions and 20 genes.
The model file names no subsystems; reactions are grouped by the subsystem or pathway that their identifiers have in BiGG, VMH, KEGG or MetaCyc, so a group may be only a fragment of its pathway.

- 2 Oxoglutarate + L Phenylalanine <-> L Glutamate + Phenylpyruvate in the cytosol_0. L Phenylalanine 2 oxoglutarate aminotransferase (EC 2.6.1.1, 2.6.1.5, 2.6.1.57), encoded by CLO1313_RS07420_CDS_1 [CLO1313_RS07420] or CLO1313_RS09395_CDS_1 [CLO1313_RS09395] or CLO1313_RS01930_CDS_1 [CLO1313_RS01930] or CLO1313_RS08370_CDS_1 [CLO1313_RS08370] or CLO1313_RS02140_CDS_1 [CLO1313_RS02140] or CLO1313_RS08165_CDS_1 [CLO1313_RS08165].
- 2 Oxoglutarate + L Tyrosine <-> p hydroxyphenylpyruvate + L Glutamate in the cytosol_0. L tyrosine 2 oxoglutarate aminotransferase (EC 2.6.1.1, 2.6.1.5, 2.6.1.57), encoded by CLO1313_RS07420_CDS_1 [CLO1313_RS07420] or CLO1313_RS09395_CDS_1 [CLO1313_RS09395] or CLO1313_RS01930_CDS_1 [CLO1313_RS01930] or CLO1313_RS08370_CDS_1 [CLO1313_RS08370] or CLO1313_RS02140_CDS_1 [CLO1313_RS02140] or CLO1313_RS08165_CDS_1 [CLO1313_RS08165].
- Chorismate + L Glutamine -> Anthranilate + L Glutamate + H plus + Pyruvate in the cytosol_0. Chorismate pyruvate lyase amino accepting (EC 4.1.3.27), encoded by CLO1313_RS06820_CDS_1 [CLO1313_RS06820].
- Anthranilate + PRPP -> H plus + PPi + N 5 phosphoribosyl anthranilate in the cytosol_0. N 5 Phospho D ribosylanthranilate pyrophosphate phosphoribosyl transferase (EC 2.4.2.18), encoded by CLO1313_RS06825_CDS_1 [CLO1313_RS06825].
- H plus + Prephenate -> CO2 + H2O + Phenylpyruvate in the cytosol_0. prephenate hydro lyase decarboxylating phenylpyruvate forming (EC 4.2.1.51, 4.2.1.91), encoded by CLO1313_RS14905_CDS_1 [CLO1313_RS14905].
- 5 Dehydroquinate + H plus + NADH -> NAD + Quinate in the cytosol_0. L quinate NAD plus 3 oxidoreductase (EC 1.1.1.24, 1.1.1.282), encoded by CLO1313_RS06920_CDS_1 [CLO1313_RS06920].
- 1 2 carboxyphenylamino 1 deoxyribulose 5 phosphate + H plus -> Indoleglycerol phosphate + CO2 + H2O in the cytosol_0. 1 2 Carboxyphenylamino 1 deoxy D ribulose 5 phosphate carboxy lyasecyclizing (EC 4.1.1.48), encoded by CLO1313_RS06830_CDS_1 [CLO1313_RS06830].
- Indoleglycerol phosphate -> Glyceraldehyde3 phosphate + indol in the cytosol_0. 1S 2R 1 C indol 3 ylglycerol 3 phosphate D glyceraldehyde 3 phosphate lyase (EC 4.1.2.8, 4.2.1.20), encoded by CLO1313_RS04305_CDS_1 [CLO1313_RS04305] or CLO1313_RS04300_CDS_1 [CLO1313_RS04300] or CLO1313_RS05330_CDS_1 [CLO1313_RS05330].
- indol + L Serine -> H2O + L Tryptophan in the cytosol_0. L serine hydro lyase adding indole L tryptophan forming (EC 4.2.1.122, 4.2.1.20), encoded by CLO1313_RS04305_CDS_1 [CLO1313_RS04305] or CLO1313_RS04300_CDS_1 [CLO1313_RS04300] or CLO1313_RS05330_CDS_1 [CLO1313_RS05330].
- Chorismate -> Prephenate in the cytosol_0. Chorismate pyruvatemutase (EC 5.4.99.5), encoded by CLO1313_RS07640_CDS_1 [CLO1313_RS07640] or CLO1313_RS04470_CDS_1 [CLO1313_RS04470].
- NAD + Prephenate -> p hydroxyphenylpyruvate + CO2 + NADH in the cytosol_0. Prephenate NAD plus oxidoreductasedecarboxylating (EC 1.3.1.12), encoded by CLO1313_RS12510_CDS_1 [CLO1313_RS12510].
- DAHP -> 5 Dehydroquinate + Phosphate in the cytosol_0. 2 Dehydro 3 deoxy D arabino heptonate 7 phosphate phosphate lyase cyclyzing (EC 4.2.3.4), encoded by CLO1313_RS07260_CDS_1 [CLO1313_RS07260].
- Phosphoenolpyruvate + 3 phosphoshikimate -> 5 O 1 Carboxyvinyl 3 phosphoshikimate + Phosphate in the cytosol_0. Phosphoenolpyruvate 3 phosphoshikimate 5 O 1 carboxyvinyl transferase (EC 2.5.1.19), encoded by CLO1313_RS03255_CDS_1 [CLO1313_RS03255] or CLO1313_RS12515_CDS_1 [CLO1313_RS12515].

Genes: CLO1313_RS04305_CDS_1, CLO1313_RS04300_CDS_1, CLO1313_RS05330_CDS_1, CLO1313_RS07420_CDS_1, CLO1313_RS09395_CDS_1, CLO1313_RS01930_CDS_1, CLO1313_RS08370_CDS_1, CLO1313_RS02140_CDS_1, CLO1313_RS08165_CDS_1, CLO1313_RS06820_CDS_1, CLO1313_RS06825_CDS_1, CLO1313_RS14905_CDS_1, CLO1313_RS07640_CDS_1, CLO1313_RS04470_CDS_1, CLO1313_RS12510_CDS_1, CLO1313_RS06920_CDS_1, CLO1313_RS07260_CDS_1, CLO1313_RS03255_CDS_1, CLO1313_RS12515_CDS_1, CLO1313_RS06830_CDS_1